# Biosynthesis of cofactors - Janibacter cremeus (part 1 of 2)
KEGG pathway jcr01240
Organism: Janibacter cremeus (Prokaryotes > Bacteria > Actinomycetota > Janibacter)
Projected from a reference pathway through KEGG orthologs, so not all of it need apply to this organism.
Only part of this genome's gene assignments is listed here.
Class: Pathway map

## Cobalamin biosynthesis, cobyrinate a,c-diamide => cobalamin (module M00122, complete in this genome)
(1) Cob(II)yrinate a,c diamide => Adenosyl cobyrinate a,c diamide. 2 ATP + 2 Cob(II)yrinate a,c diamide + [Reduced NADPH---hemoprotein reductase] <=> 2 Triphosphate + 2 Adenosyl cobyrinate a,c diamide + [Oxidized NADPH---hemoprotein reductase] (R12184, EC 2.5.1.17). Catalysed by cob(I)alamin adenosyltransferase: O9K63_00730; cob(I)alamin adenosyltransferase: cobO (O9K63_01725).
(2) Adenosyl cobyrinate a,c diamide => Adenosyl cobyrinate hexaamide. Adenosyl cobyrinate a,c diamide + 4 L-Glutamine + 4 ATP + 4 H2O <=> Adenosyl cobyrinate hexaamide + 4 L-Glutamate + 4 Orthophosphate + 4 ADP (R05225, EC 6.3.5.10). Catalysed by adenosylcobyric acid synthase: O9K63_01820.
(3) Adenosyl cobyrinate hexaamide => Adenosyl cobinamide. ATP + Adenosyl cobyrinate hexaamide + (R)-1-Aminopropan-2-ol <=> ADP + Orthophosphate + Adenosyl cobinamide (R07302, EC 6.3.1.10). Catalysed by adenosylcobinamide-phosphate synthase: cbiB (O9K63_01700).
(4) Adenosyl cobinamide => Adenosyl cobinamide phosphate. Adenosyl cobinamide + ATP <=> Adenosyl cobinamide phosphate + ADP (R05221, EC 2.7.1.156). Catalysed by adenosylcobinamide kinase / adenosylcobinamide-phosphate guanylyltransferase: O9K63_01705. Alternatively: Adenosyl cobinamide + GTP <=> Adenosyl cobinamide phosphate + GDP (R06558, EC 2.7.1.156). Catalysed by adenosylcobinamide kinase / adenosylcobinamide-phosphate guanylyltransferase: O9K63_01705.
Alternative to steps 3-4: Adenosyl cobyrinate hexaamide => Adenosyl cobinamide phosphate. Adenosyl cobyrinate hexaamide + D-1-Aminopropan-2-ol O-phosphate + ATP <=> Adenosyl cobinamide phosphate + ADP + Orthophosphate (R06529, EC 6.3.1.10). Catalysed by adenosylcobinamide-phosphate synthase: cbiB.
(5) Adenosyl cobinamide phosphate => Adenosine-GDP-cobinamide. Adenosyl cobinamide phosphate + GTP <=> Adenosine-GDP-cobinamide + Diphosphate (R05222, EC 2.7.7.62). Catalysed by adenosylcobinamide kinase / adenosylcobinamide-phosphate guanylyltransferase: O9K63_01705.
(6) New starting compound: Dimethylbenzimidazole => N1-(5-Phospho-alpha-D-ribosyl)-5,6-dimethylbenzimidazole. Nicotinate D-ribonucleotide + Dimethylbenzimidazole <=> Nicotinate + N1-(5-Phospho-alpha-D-ribosyl)-5,6-dimethylbenzimidazole + H+ (R04148, EC 2.4.2.21). Catalysed by nicotinate-nucleotide--dimethylbenzimidazole phosphoribosyltransferase: bluB (O9K63_01800).
(7) N1-(5-Phospho-alpha-D-ribosyl)-5,6-dimethylbenzimidazole => alpha-Ribazole. N1-(5-Phospho-alpha-D-ribosyl)-5,6-dimethylbenzimidazole + H2O <=> alpha-Ribazole + Orthophosphate (R04594, EC 3.1.3.73). Catalysed by ribonuclease H / adenosylcobalamin/alpha-ribazole phosphatase: O9K63_05945.
(8) Adenosine-GDP-cobinamide + alpha-Ribazole => Cobamide coenzyme. Cobamide coenzyme + GMP <=> Adenosine-GDP-cobinamide + alpha-Ribazole (R05223, EC 2.7.8.26). Catalysed by adenosylcobinamide-GDP ribazoletransferase: O9K63_01710.

## Heme biosynthesis, bacteria, glutamyl-tRNA => coproporphyrin III => heme (module M00926, complete in this genome)
(1) L-Glutamyl-tRNA(Glu) => (S)-4-Amino-5-oxopentanoate. L-Glutamyl-tRNA(Glu) + NADPH + H+ <=> (S)-4-Amino-5-oxopentanoate + tRNA(Glu) + NADP+ (R04109, EC 1.2.1.70). Catalysed by glutamyl-tRNA reductase: O9K63_08725.
(2) (S)-4-Amino-5-oxopentanoate => 5-Aminolevulinate. 5-Aminolevulinate <=> (S)-4-Amino-5-oxopentanoate (R02272, EC 5.4.3.8). Catalysed by glutamate-1-semialdehyde 2,1-aminomutase: hemL (O9K63_08700).
(3) 5-Aminolevulinate => Porphobilinogen. 2 5-Aminolevulinate <=> Porphobilinogen + 2 H2O (R00036, EC 4.2.1.24). Catalysed by porphobilinogen synthase: hemB (O9K63_08710).
(4) Porphobilinogen => Hydroxymethylbilane. 4 Porphobilinogen + H2O <=> Hydroxymethylbilane + 4 Ammonia (R00084, EC 2.5.1.61). Catalysed by hydroxymethylbilane synthase: hemC (O9K63_08720).
(5) Hydroxymethylbilane => Uroporphyrinogen III. Hydroxymethylbilane <=> Uroporphyrinogen III + H2O (R03165, EC 4.2.1.75). Catalysed by uroporphyrinogen-III synthase: O9K63_07325, O9K63_07340; uroporphyrinogen III methyltransferase / synthase: O9K63_08715.
(6) Uroporphyrinogen III => Coproporphyrinogen III. Uroporphyrinogen III <=> Coproporphyrinogen III + 4 CO2 (R03197, EC 4.1.1.37). Catalysed by uroporphyrinogen decarboxylase: hemE (O9K63_04090).
(7) Coproporphyrinogen III => Coproporphyrin III. Coproporphyrinogen III + 3 Oxygen <=> Coproporphyrin III + 3 Hydrogen peroxide (R04178, EC 1.3.3.15). Catalysed by protoporphyrinogen/coproporphyrinogen III oxidase: hemG (O9K63_04095).
(8) Coproporphyrin III => Fe-coproporphyrin III. Fe-coproporphyrin III + 2 H+ <=> Coproporphyrin III + Fe2+ (R11329, EC 4.99.1.9). Catalysed by protoporphyrin/coproporphyrin ferrochelatase: O9K63_03980.
(9) Fe-coproporphyrin III => Heme. Fe-coproporphyrin III + 2 Hydrogen peroxide <=> Heme + 2 CO2 + 4 H2O (R11522, EC 1.3.98.5). Catalysed by hydrogen peroxide-dependent heme synthase: O9K63_04100.

## NAD biosynthesis, aspartate => quinolinate => NAD (module M00115, complete in this genome)
(1) L-Aspartate => Iminoaspartate. L-Aspartate + Oxygen <=> Iminoaspartate + Hydrogen peroxide (R00481, EC 1.4.3.16). Catalysed by L-aspartate oxidase: O9K63_08925.
(2) Iminoaspartate => Quinolinate. Quinolinate + 2 H2O + Orthophosphate <=> Iminoaspartate + Glycerone phosphate (R04292, EC 2.5.1.72). Catalysed by quinolinate synthase: nadA (O9K63_03660).
(3) Quinolinate => Nicotinate D-ribonucleotide. Nicotinate D-ribonucleotide + Diphosphate + CO2 <=> Quinolinate + 5-Phospho-alpha-D-ribose 1-diphosphate (R03348, EC 2.4.2.19). Catalysed by nicotinate-nucleotide pyrophosphorylase (carboxylating): nadC (O9K63_08920).
(4) Nicotinate D-ribonucleotide => Deamino-NAD+. ATP + Nicotinate D-ribonucleotide <=> Diphosphate + Deamino-NAD+ (R03005, EC 2.7.7.18). Catalysed by nicotinate-nucleotide adenylyltransferase: nadD (O9K63_01955).
(5) Deamino-NAD+ => NAD+. ATP + Deamino-NAD+ + Ammonia <=> AMP + Diphosphate + NAD+ (R00189, EC 6.3.1.5). Catalysed by NAD+ synthase: nadE (O9K63_10050). Alternatively: ATP + Deamino-NAD+ + L-Glutamine + H2O <=> AMP + Diphosphate + NAD+ + L-Glutamate (R00257, EC 6.3.5.1). Catalysed by NAD+ synthase (glutamine-hydrolysing): O9K63_10995.

## Pyrimidine ribonucleotide biosynthesis, UMP => UDP/UTP,CDP/CTP (module M00052, complete in this genome)
(1) UMP <=> UDP. ATP + UMP <=> ADP + UDP (R00158, EC 2.7.4.22). Catalysed by uridylate kinase: pyrH (O9K63_01525).
(2) UDP <=> UTP. ATP + UDP <=> ADP + UTP (R00156, EC 2.7.4.6). Catalysed by nucleoside-diphosphate kinase: ndk (O9K63_06805).
(3) UTP => CTP. ATP + UTP + Ammonia <=> ADP + Orthophosphate + CTP (R00571, EC 6.3.4.2). Catalysed by CTP synthase: O9K63_05665. Alternatively: ATP + UTP + L-Glutamine + H2O <=> ADP + Orthophosphate + CTP + L-Glutamate (R00573, EC 6.3.4.2). Catalysed by CTP synthase: O9K63_05665.
(4) CTP <=> CDP. ATP + CDP <=> ADP + CTP (R00570, EC 2.7.4.6). Catalysed by nucleoside-diphosphate kinase: ndk.

## Pantothenate biosynthesis, valine/L-aspartate => pantothenate (module M00119, complete in this genome)
(1) L-Valine <=> 3-Methyl-2-oxobutanoic acid. L-Valine + 2-Oxoglutarate <=> 3-Methyl-2-oxobutanoic acid + L-Glutamate (R01214, EC 2.6.1.42). Catalysed by branched-chain amino acid aminotransferase: O9K63_01125, O9K63_04200.
(2) 3-Methyl-2-oxobutanoic acid => 2-Dehydropantoate. 5,10-Methylenetetrahydrofolate + 3-Methyl-2-oxobutanoic acid + H2O <=> Tetrahydrofolate + 2-Dehydropantoate (R01226, EC 2.1.2.11). Catalysed by 3-methyl-2-oxobutanoate hydroxymethyltransferase: panB (O9K63_05875).
(3) 2-Dehydropantoate => (R)-Pantoate. (R)-Pantoate + NADP+ <=> 2-Dehydropantoate + NADPH + H+ (R02472, EC 1.1.1.169). Catalysed by 2-dehydropantoate 2-reductase: O9K63_04670, O9K63_10235.
(4) New starting compound: L-Aspartate => beta-Alanine. L-Aspartate <=> beta-Alanine + CO2 (R00489, EC 4.1.1.11). Catalysed by aspartate 1-decarboxylase: O9K63_08930.
(5) (R)-Pantoate + beta-Alanine => Pantothenate. ATP + (R)-Pantoate + beta-Alanine <=> AMP + Diphosphate + Pantothenate (R02473, EC 6.3.2.1). Catalysed by pantoate--beta-alanine ligase: panC (O9K63_08935).

## Coenzyme A biosynthesis, pantothenate => CoA (module M00120, complete in this genome)
(1) Pantothenate => D-4'-Phosphopantothenate. ATP + Pantothenate <=> ADP + D-4'-Phosphopantothenate (R03018, EC 2.7.1.33). Catalysed by type I pantothenate kinase: coaA (O9K63_08370).
(2) D-4'-Phosphopantothenate => (R)-4'-Phosphopantothenoyl-L-cysteine. CTP + D-4'-Phosphopantothenate + L-Cysteine <=> CMP + Diphosphate + (R)-4'-Phosphopantothenoyl-L-cysteine (R04231, EC 6.3.2.5). Catalysed by phosphopantothenoylcysteine decarboxylase / phosphopantothenate---cysteine ligase: coaBC (O9K63_05480).
(3) (R)-4'-Phosphopantothenoyl-L-cysteine => Pantetheine 4'-phosphate. (R)-4'-Phosphopantothenoyl-L-cysteine <=> Pantetheine 4'-phosphate + CO2 (R03269, EC 4.1.1.36). Catalysed by phosphopantothenoylcysteine decarboxylase / phosphopantothenate---cysteine ligase: coaBC.
(4) Pantetheine 4'-phosphate => Dephospho-CoA. ATP + Pantetheine 4'-phosphate <=> Diphosphate + Dephospho-CoA (R03035, EC 2.7.7.3). Catalysed by pantetheine-phosphate adenylyltransferase: coaD (O9K63_01280).
(5) Dephospho-CoA => CoA. ATP + Dephospho-CoA <=> ADP + CoA (R00130, EC 2.7.1.24). Catalysed by dephospho-CoA kinase: coaE (O9K63_05225).

## Adenine ribonucleotide biosynthesis, IMP => ADP,ATP (module M00049, complete in this genome)
(1) IMP => N6-(1,2-Dicarboxyethyl)-AMP. GTP + IMP + L-Aspartate <=> GDP + Orthophosphate + N6-(1,2-Dicarboxyethyl)-AMP (R01135, EC 6.3.4.4). Catalysed by adenylosuccinate synthase: O9K63_13530.
(2) N6-(1,2-Dicarboxyethyl)-AMP => AMP. N6-(1,2-Dicarboxyethyl)-AMP <=> Fumarate + AMP (R01083, EC 4.3.2.2). Catalysed by adenylosuccinate lyase: purB (O9K63_10250).
(3) AMP => ADP. ATP + AMP <=> 2 ADP (R00127, EC 2.7.4.3). Catalysed by adenylate kinase: O9K63_15585.
(4) ADP => ATP. ATP + NDP <=> ADP + Nucleoside triphosphate (R00331, EC 2.7.4.6). Catalysed by nucleoside-diphosphate kinase: ndk.

## Lipoic acid biosynthesis, plants and bacteria, octanoyl-ACP => dihydrolipoyl-E2/H (module M00881, complete in this genome)
(1) Octanoyl-[acp] => [Lipoyl-carrier protein E2]-N6-octanoyl-L-lysine. Octanoyl-[acp] + Lipoyl-carrier protein E2 <=> [Lipoyl-carrier protein E2]-N6-octanoyl-L-lysine + Acyl-carrier protein (R12427, EC 2.3.1.181). Catalysed by lipoyl(octanoyl) transferase: lipB (O9K63_03575).
(2) [Lipoyl-carrier protein E2]-N6-octanoyl-L-lysine => Enzyme N6-(dihydrolipoyl)lysine. [Lipoyl-carrier protein E2]-N6-octanoyl-L-lysine + [Fe-S] cluster scaffold protein carrying a [4Fe-4S]2+ cluster + 2 S-Adenosyl-L-methionine + 2 Reduced [2Fe-2S] ferredoxin + 8 H+ <=> Enzyme N6-(dihydrolipoyl)lysine + [Fe-S] cluster scaffold protein + 2 Hydrogen sulfide + 4 Fe2+ + 2 L-Methionine + 2 5'-Deoxyadenosine + 2 Oxidized [2Fe-2S] ferredoxin (R12423, EC 2.8.1.8). Catalysed by lipoyl synthase: lipA (O9K63_03565).
(3) From the substrate of step 1: Octanoyl-[acp] => [Glycine cleavage system H]-N6-octanoyl-L-lysine. Octanoyl-[acp] + Glycine cleavage system H <=> [Glycine cleavage system H]-N6-octanoyl-L-lysine + Acyl-carrier protein (R12428, EC 2.3.1.181). Catalysed by lipoyl(octanoyl) transferase: lipB.
(4) [Glycine cleavage system H]-N6-octanoyl-L-lysine => Dihydrolipoylprotein. [Glycine cleavage system H]-N6-octanoyl-L-lysine + [Fe-S] cluster scaffold protein carrying a [4Fe-4S]2+ cluster + 2 S-Adenosyl-L-methionine + 2 Reduced [2Fe-2S] ferredoxin + 8 H+ <=> Dihydrolipoylprotein + [Fe-S] cluster scaffold protein + 2 Hydrogen sulfide + 4 Fe2+ + 2 L-Methionine + 2 5'-Deoxyadenosine + 2 Oxidized [2Fe-2S] ferredoxin (R12424, EC 2.8.1.8). Catalysed by lipoyl synthase: lipA.

## Cobalamin biosynthesis, aerobic, uroporphyrinogen III => precorrin 2 => cobyrinate a,c-diamide (module M00925, partly present)
(1) Uroporphyrinogen III => Precorrin 2. 2 S-Adenosyl-L-methionine + Uroporphyrinogen III <=> 2 S-Adenosyl-L-homocysteine + Precorrin 2 (R03194, EC 2.1.1.107). Catalysed by uroporphyrin-III C-methyltransferase: cobA (O9K63_01715); uroporphyrinogen III methyltransferase / synthase: O9K63_08715.
(2) Precorrin 2 => Precorrin 3A. S-Adenosyl-L-methionine + Precorrin 2 <=> S-Adenosyl-L-homocysteine + Precorrin 3A + H+ (R03948, EC 2.1.1.130). Catalysed by precorrin-2 C20-methyltransferase / precorrin-3B C17-methyltransferase: O9K63_01775.
(3) Precorrin 3A => Precorrin 3B. Precorrin 3A + Oxygen + NADH + H+ <=> Precorrin 3B + NAD+ + H2O (R05217, EC 1.14.13.83). Catalysed by precorrin-3B synthase: O9K63_01785.
(4) Precorrin 3B => Precorrin 4. S-Adenosyl-L-methionine + Precorrin 3B <=> S-Adenosyl-L-homocysteine + Precorrin 4 (R05180, EC 2.1.1.131). Catalysed by precorrin-2 C20-methyltransferase / precorrin-3B C17-methyltransferase: O9K63_01775.
(5) Precorrin 4 => Precorrin 5. S-Adenosyl-L-methionine + Precorrin 4 <=> S-Adenosyl-L-homocysteine + Precorrin 5 (R05181, EC 2.1.1.133). Catalysed by precorrin-4/cobalt-precorrin-4 C11-methyltransferase: cobM (O9K63_01740).
(6) Precorrin 5 => Precorrin 6X. Precorrin 6X + Acetate + S-Adenosyl-L-homocysteine <=> Precorrin 5 + S-Adenosyl-L-methionine + H2O (R05219, EC 2.1.1.152). Catalysed by precorrin-6A synthase: cobF (O9K63_01815).
(7) Precorrin 6X => Precorrin 6Y. Precorrin 6Y + NADP+ <=> Precorrin 6X + NADPH + H+ (R05150, EC 1.3.1.54). Catalysed by precorrin-6A/cobalt-precorrin-6A reductase: O9K63_01695.
(8) Precorrin 6Y => Precorrin 8X. 2 S-Adenosyl-L-methionine + Precorrin 6Y <=> 2 S-Adenosyl-L-homocysteine + Precorrin 8X + CO2 (R05149, EC 2.1.1.132). Catalysed by precorrin-6B C5,15-methyltransferase / cobalt-precorrin-6B C5,C15-methyltransferase: cbiE (O9K63_01735).
(9) Precorrin 8X <=> Hydrogenobyrinate (R05177, EC 5.4.99.61). Catalysed by precorrin-8X/cobalt-precorrin-8 methylmutase: O9K63_01780.
(10) Hydrogenobyrinate => Hydrogenobyrinate a,c diamide. Hydrogenobyrinate + 2 L-Glutamine + 2 ATP + 2 H2O <=> Hydrogenobyrinate a,c diamide + 2 Orthophosphate + 2 L-Glutamate + 2 ADP (R05224, EC 6.3.5.9). Catalysed by cobyrinic acid a,c-diamide synthase: O9K63_01720.
(11) Hydrogenobyrinate a,c diamide => Cob(II)yrinate a,c diamide. Hydrogenobyrinate a,c diamide + Cobalt ion + ATP + H2O <=> Cob(II)yrinate a,c diamide + Orthophosphate + ADP + H+ (R05227, EC 6.6.1.2). Catalysed by cobaltochelatase CobN: cobN (O9K63_01795).

## Heme biosynthesis, plants and bacteria, glutamate => heme (module M00121, partly present)
(1) L-Glutamate => L-Glutamyl-tRNA(Glu). tRNA(Glu) + L-Glutamate + ATP <=> L-Glutamyl-tRNA(Glu) + Diphosphate + AMP (R05578, EC 6.1.1.17). Catalysed by glutamyl-tRNA synthetase: gltX (O9K63_01180).
(2) L-Glutamyl-tRNA(Glu) => (S)-4-Amino-5-oxopentanoate. Reaction R04109 (O9K63_08725), as in step 1 of module M00926.
(3) (S)-4-Amino-5-oxopentanoate => 5-Aminolevulinate. Reaction R02272 (hemL), as in step 2 of module M00926.
(4) 5-Aminolevulinate => Porphobilinogen. Reaction R00036 (hemB), as in step 3 of module M00926.
(5) Porphobilinogen => Hydroxymethylbilane. Reaction R00084 (hemC), as in step 4 of module M00926.
(6) Hydroxymethylbilane => Uroporphyrinogen III. Reaction R03165 (O9K63_07325, O9K63_07340, O9K63_08715), as in step 5 of module M00926.
(7) Uroporphyrinogen III => Coproporphyrinogen III. Reaction R03197 (hemE), as in step 6 of module M00926.
(8) Coproporphyrinogen III => Protoporphyrinogen IX. Reaction R03220 or R06895.
(9) Protoporphyrinogen IX => Protoporphyrin. Protoporphyrinogen IX + 3 Oxygen <=> Protoporphyrin + 3 Hydrogen peroxide (R03222, EC 1.3.3.4). Catalysed by protoporphyrinogen/coproporphyrinogen III oxidase: hemG.
(10) Protoporphyrin => Heme. Protoporphyrin + Fe2+ <=> Heme + 2 H+ (R00310, EC 4.98.1.1). Catalysed by protoporphyrin/coproporphyrin ferrochelatase: O9K63_03980.

## Riboflavin biosynthesis, plants and bacteria, GTP => riboflavin/FMN/FAD (module M00125, partly present)
(1) GTP => 2,5-Diamino-6-(5-phospho-D-ribosylamino)pyrimidin-4(3H)-one. GTP + 4 H2O <=> Formate + 2,5-Diamino-6-(5-phospho-D-ribosylamino)pyrimidin-4(3H)-one + 2 Orthophosphate (R00425, EC 3.5.4.25). Catalysed by 3,4-dihydroxy 2-butanone 4-phosphate synthase / GTP cyclohydrolase II: O9K63_08065.
(2) 2,5-Diamino-6-(5-phospho-D-ribosylamino)pyrimidin-4(3H)-one => 5-Amino-6-(5'-phosphoribosylamino)uracil. 2,5-Diamino-6-(5-phospho-D-ribosylamino)pyrimidin-4(3H)-one + H2O <=> 5-Amino-6-(5'-phosphoribosylamino)uracil + Ammonia (R03459, EC 3.5.4.26). Catalysed by diaminohydroxyphosphoribosylaminopyrimidine deaminase / 5-amino-6-(5-phosphoribosylamino)uracil reductase: ribD (O9K63_08075).
(3) 5-Amino-6-(5'-phosphoribosylamino)uracil => 5-Amino-6-(5'-phospho-D-ribitylamino)uracil. 5-Amino-6-(5'-phospho-D-ribitylamino)uracil + NADP+ <=> 5-Amino-6-(5'-phosphoribosylamino)uracil + NADPH + H+ (R03458, EC 1.1.1.193). Catalysed by diaminohydroxyphosphoribosylaminopyrimidine deaminase / 5-amino-6-(5-phosphoribosylamino)uracil reductase: ribD.
(4) 5-Amino-6-(5'-phospho-D-ribitylamino)uracil => 5-Amino-6-(1-D-ribitylamino)uracil. Reaction R07280.
(5) New starting compound: D-Ribulose 5-phosphate => L-3,4-Dihydroxybutan-2-one 4-phosphate. D-Ribulose 5-phosphate <=> L-3,4-Dihydroxybutan-2-one 4-phosphate + Formate (R07281, EC 4.1.99.12). Catalysed by 3,4-dihydroxy 2-butanone 4-phosphate synthase / GTP cyclohydrolase II: O9K63_08065.
(6) 5-Amino-6-(1-D-ribitylamino)uracil + L-3,4-Dihydroxybutan-2-one 4-phosphate => 6,7-Dimethyl-8-(D-ribityl)lumazine. 5-Amino-6-(1-D-ribitylamino)uracil + L-3,4-Dihydroxybutan-2-one 4-phosphate <=> 6,7-Dimethyl-8-(D-ribityl)lumazine + 2 H2O + Orthophosphate (R04457, EC 2.5.1.78). Catalysed by 6,7-dimethyl-8-ribityllumazine synthase: ribH (O9K63_08060).
(7) 6,7-Dimethyl-8-(D-ribityl)lumazine => Riboflavin. 2 6,7-Dimethyl-8-(D-ribityl)lumazine <=> Riboflavin + 5-Amino-6-(1-D-ribitylamino)uracil (R00066, EC 2.5.1.9). Catalysed by riboflavin synthase: O9K63_08070.
(8) Riboflavin => FMN. ATP + Riboflavin <=> ADP + FMN (R00549, EC 2.7.1.26). Catalysed by riboflavin kinase / FMN adenylyltransferase: O9K63_01885.
(9) FMN => FAD. ATP + FMN <=> Diphosphate + FAD (R00161, EC 2.7.7.2). Catalysed by riboflavin kinase / FMN adenylyltransferase: O9K63_01885.

## Tetrahydrofolate biosynthesis, GTP => THF (module M00126, partly present)
(1) GTP => Formamidopyrimidine nucleoside triphosphate. GTP + H2O <=> Formamidopyrimidine nucleoside triphosphate (R00428, EC 3.5.4.16). Catalysed by GTP cyclohydrolase IA: folE (O9K63_08990), folE (O9K63_11645).
(2) Formamidopyrimidine nucleoside triphosphate => 2,5-Diaminopyrimidine nucleoside triphosphate. Formamidopyrimidine nucleoside triphosphate + H2O <=> 2,5-Diaminopyrimidine nucleoside triphosphate + Formate (R05046, EC 3.5.4.16). Catalysed by GTP cyclohydrolase IA: folE.
(3) 2,5-Diaminopyrimidine nucleoside triphosphate <=> 2,5-Diamino-6-(5'-triphosphoryl-3',4'-trihydroxy-2'-oxopentyl)-amino-4-oxopyrimidine (R05048, EC 3.5.4.16). Catalysed by GTP cyclohydrolase IA: folE.
(4) 2,5-Diamino-6-(5'-triphosphoryl-3',4'-trihydroxy-2'-oxopentyl)-amino-4-oxopyrimidine => 7,8-Dihydroneopterin 3'-triphosphate. 7,8-Dihydroneopterin 3'-triphosphate + H2O <=> 2,5-Diamino-6-(5'-triphosphoryl-3',4'-trihydroxy-2'-oxopentyl)-amino-4-oxopyrimidine (R04639, EC 3.5.4.16). Catalysed by GTP cyclohydrolase IA: folE.
(5) 7,8-Dihydroneopterin 3'-triphosphate => Dihydroneopterin phosphate. Reaction R04638.
(6) Dihydroneopterin phosphate => 7,8-Dihydroneopterin. Reaction R04621.
Alternative to steps 5-6: 7,8-Dihydroneopterin 3'-triphosphate => 7,8-Dihydroneopterin. 7,8-Dihydroneopterin 3'-triphosphate + 3 H2O <=> 7,8-Dihydroneopterin + 3 Orthophosphate (R04620, EC 3.1.3.1). Catalysed by alkaline phosphatase D: O9K63_06405.
(7) 7,8-Dihydroneopterin => 6-(Hydroxymethyl)-7,8-dihydropterin. 7,8-Dihydroneopterin <=> Glycolaldehyde + 6-(Hydroxymethyl)-7,8-dihydropterin (R03504, EC 4.1.2.25). Catalysed by dihydroneopterin aldolase / 2-amino-4-hydroxy-6-hydroxymethyldihydropteridine diphosphokinase: folK (O9K63_08980).
(8) 6-(Hydroxymethyl)-7,8-dihydropterin => 6-Hydroxymethyl-7,8-dihydropterin diphosphate. ATP + 6-(Hydroxymethyl)-7,8-dihydropterin <=> AMP + 6-Hydroxymethyl-7,8-dihydropterin diphosphate (R03503, EC 2.7.6.3). Catalysed by dihydroneopterin aldolase / 2-amino-4-hydroxy-6-hydroxymethyldihydropteridine diphosphokinase: folK.
(9) From the product of step 7: 6-(Hydroxymethyl)-7,8-dihydropterin => Dihydropteroate. 6-(Hydroxymethyl)-7,8-dihydropterin + 4-Aminobenzoate <=> Dihydropteroate + H2O (R03066, EC 2.5.1.15). Catalysed by dihydropteroate synthase: folP (O9K63_08985), folP (O9K63_14285).
(10) From the product of step 8: 6-Hydroxymethyl-7,8-dihydropterin diphosphate => Dihydropteroate. 6-Hydroxymethyl-7,8-dihydropterin diphosphate + 4-Aminobenzoate <=> Diphosphate + Dihydropteroate (R03067, EC 2.5.1.15). Catalysed by dihydropteroate synthase: folP.
